Peptide metabolism in Shigella flexneri 5 str 8401
Subsystem of AGORA2 Shigella flexneri 5 str 8401, a genome-scale metabolic model of Shigella flexneri 5 str 8401, version 2.01. It holds 18 reactions and 7 genes.

- L-alanyl-L-aspartate + H2O ⇌ L-alanine + L-aspartate in the cytosol. Hydrolysis of L-alanyl-L-aspartate (EC 3.4.11.23), encoded by SFV_RS00830 or SFV_RS23310 or SFV_RS05180 or SFV_RS01635 or SFV_RS04510 or SFV_RS14305 or (SFV_RS04510 or SFV_RS23105).
- L-alanyl-L-glutamine + H2O ⇌ L-alanine + L-glutamine in the cytosol. Hydrolysis of L-alanyl-L-glutamine (EC 3.4.11.23), encoded by SFV_RS00830 or SFV_RS23310 or SFV_RS05180 or SFV_RS01635 or SFV_RS04510 or SFV_RS14305 or (SFV_RS23105 or SFV_RS04510).
- L-alanyl-L-glutamate + H2O ⇌ L-alanine + L-glutamate in the cytosol. Hydrolysis of L-alanyl-L-glutamate (EC 3.4.11.23), encoded by SFV_RS00830 or SFV_RS23310 or SFV_RS05180 or SFV_RS01635 or SFV_RS04510 or SFV_RS14305 or (SFV_RS23105 or SFV_RS04510).
- L-alanylglycine + H2O ⇌ L-alanine + Glycine in the cytosol. Hydrolysis of L-alanylglycine (EC 3.4.11.23), encoded by SFV_RS00830 or SFV_RS23310 or SFV_RS05180 or SFV_RS01635 or SFV_RS04510 or SFV_RS14305 or (SFV_RS04510 or SFV_RS23105).
- L-alanyl-L-histidine + H2O ⇌ L-alanine + L-histidine in the cytosol. Hydrolysis of L-alanyl-L-histidine (EC 3.4.11.23), encoded by SFV_RS00830 or SFV_RS23310 or SFV_RS05180 or SFV_RS01635 or SFV_RS04510 or SFV_RS14305 or (SFV_RS23105 or SFV_RS04510).
- L-alanyl-L-leucine + H2O ⇌ L-alanine + L-leucine in the cytosol. Hydrolysis of L-alanyl-L-leucine (EC 3.4.11.23), encoded by SFV_RS00830 or SFV_RS23310 or SFV_RS05180 or SFV_RS01635 or SFV_RS04510 or SFV_RS14305 or (SFV_RS23105 or SFV_RS04510).
- L-alanyl-L-threonine + H2O ⇌ L-alanine + L-threonine in the cytosol. Hydrolysis of L-alanyl-L-threonine (EC 3.4.11.23), encoded by SFV_RS00830 or SFV_RS23310 or SFV_RS05180 or SFV_RS01635 or SFV_RS04510 or SFV_RS14305 or (SFV_RS04510 or SFV_RS23105).
- H2O + L-methionyl-L-alanine ⇌ L-alanine + L-methionine in the cytosol. Hydrolysis of L-methionyl-L-alanine (EC 3.4.11.23), encoded by SFV_RS00830 or SFV_RS23310 or SFV_RS05180 or SFV_RS01635 or SFV_RS04510 or SFV_RS14305 or (SFV_RS04510 or SFV_RS23105).
- Glycyl-L-methionine + H2O ⇌ Glycine + L-methionine in the cytosol. Hydrolysis of Glycyl-L-methionine (EC 3.4.11.23), encoded by SFV_RS00830 or SFV_RS23310 or SFV_RS05180 or SFV_RS01635 or SFV_RS04510 or SFV_RS14305 or (SFV_RS23105 or SFV_RS04510).
- Glycyl-L-asparagine + H2O ⇌ L-asparagine + Glycine in the cytosol. Hydrolysis of Glycyl-L-asparagine (EC 3.4.11.23), encoded by SFV_RS00830 or SFV_RS23310 or SFV_RS05180 or SFV_RS01635 or SFV_RS04510 or SFV_RS14305 or (SFV_RS23105 or SFV_RS04510).
- Glycyl-L-aspartate + H2O ⇌ L-aspartate + Glycine in the cytosol. Hydrolysis of Glycyl-L-aspartate (EC 3.4.11.23), encoded by SFV_RS00830 or SFV_RS23310 or SFV_RS05180 or SFV_RS01635 or SFV_RS04510 or SFV_RS14305 or (SFV_RS23105 or SFV_RS04510).
- Glycyl-L-glutamine + H2O ⇌ L-glutamine + Glycine in the cytosol. Hydrolysis of Glycyl-L-glutamine (EC 3.4.11.23), encoded by SFV_RS00830 or SFV_RS23310 or SFV_RS05180 or SFV_RS01635 or SFV_RS04510 or SFV_RS14305 or (SFV_RS23105 or SFV_RS04510).
- Glycyl-L-glutamate + H2O ⇌ L-glutamate + Glycine in the cytosol. Hydrolysis of Glycyl-L-glutamate (EC 3.4.11.23), encoded by SFV_RS00830 or SFV_RS23310 or SFV_RS05180 or SFV_RS01635 or SFV_RS04510 or SFV_RS14305 or (SFV_RS23105 or SFV_RS04510).
- Glycylleucine + H2O ⇌ Glycine + L-leucine in the cytosol. Hydrolysis of Glycylleucine (EC 3.4.11.2), encoded by SFV_RS00830 or SFV_RS23310 or SFV_RS05180 or SFV_RS01635 or SFV_RS04510 or SFV_RS14305 or (SFV_RS04510 or SFV_RS23105).
- Glycylphenylalanine + H2O ⇌ Glycine + L-phenylalanine in the cytosol. Hydrolysis of Glycylphenylalanine (EC 3.4.11.2), encoded by SFV_RS00830 or SFV_RS23310 or SFV_RS05180 or SFV_RS01635 or SFV_RS04510 or SFV_RS14305 or (SFV_RS23105 or SFV_RS04510).
- Glycylproline + H2O ⇌ Glycine + L-proline in the cytosol. Hydrolysis of Prolylglycine (EC 3.4.13.18), encoded by SFV_RS00830 or SFV_RS23310 or SFV_RS05180 or SFV_RS01635 or SFV_RS04510 or SFV_RS14305 or (SFV_RS04510 or SFV_RS23105).
- Glycyl-L-tyrosine + H2O ⇌ Glycine + L-tyrosine in the cytosol. Hydrolysis of Glycyl-L-tyrosine (EC 3.4.11.23), encoded by SFV_RS00830 or SFV_RS23310 or SFV_RS05180 or SFV_RS01635 or SFV_RS04510 or SFV_RS14305 or (SFV_RS23105 or SFV_RS04510).
- Gly-Cys + H2O → L-cysteine + Glycine in the cytosol. Gly-Cys aminopeptidase, encoded by SFV_RS00830 or SFV_RS23310 or SFV_RS05180 or SFV_RS01635 or SFV_RS04510 or SFV_RS14305 or (SFV_RS04510 or SFV_RS23105).

Genes: SFV_RS00830, SFV_RS23310, SFV_RS05180, SFV_RS01635, SFV_RS04510, SFV_RS14305, SFV_RS23105